1262915.0 (lanl/friendlyNets): genome-scale metabolic model of Phascolarctobacterium sp. CAG:266
File 1262915.0.xml in the GitHub repository lanl/friendlyNets.

The model has 871 reactions, 908 metabolites and 541 genes. Metabolites by compartment: cytosol 829, extracellular space 79.
The model file names no subsystems; reactions are grouped by the subsystem or pathway that their identifiers have in BiGG, VMH, KEGG or MetaCyc, so a group may be only a fragment of its pathway.

Subsystems (reactions, genes):
- Reactions with no subsystem: 178, 153
- Exchange and demand reactions: 82, 0
- Transport: 81, 78
- Purine metabolism: 50, 35
- Pyrimidine metabolism: 48, 28
- Porphyrin and chlorophyll metabolism: 30, 26
- Fatty acid biosynthesis: 23, 9
- Glycine, serine and threonine metabolism: 19, 22
- Arginine and proline metabolism: 18, 18
- Lipopolysaccharide biosynthesis: 18, 17
- Phenylalanine, tyrosine and tryptophan biosynthesis: 16, 14
- Alanine, aspartate and glutamate metabolism: 15, 17
- Lysine biosynthesis: 13, 8
- Fatty acid elongation: 12, 2
- Nicotinate and nicotinamide metabolism: 12, 8
- Glycolysis / Gluconeogenesis: 11, 14
- Pentose phosphate pathway: 11, 9
- Ubiquinone and other terpenoid-quinone biosynthesis: 11, 2
- Riboflavin metabolism: 10, 5
- One carbon pool by folate: 10, 8
- Terpenoid backbone biosynthesis: 10, 5
- Folate biosynthesis: 9, 7
- Fatty Acid Degradation: 9, 3
- Thiamine metabolism: 8, 5
- Amino sugar and nucleotide sugar metabolism: 8, 5
- Pantothenate and CoA biosynthesis: 7, 5
- Cysteine and methionine metabolism: 7, 9
- Peptidoglycan biosynthesis: 6, 4
- Valine, leucine and isoleucine biosynthesis: 6, 4
- Pyruvate metabolism: 6, 6
- Biotin metabolism: 6, 4
- biotin biosynthesis I: 6, 5
- Glycerolipid metabolism: 5, 7
- Valine, leucine and isoleucine degradation: 5, 5
- Methane metabolism: 4, 3
- Histidine metabolism: 4, 3
- Streptomycin biosynthesis: 3, 5
- Citrate cycle (TCA cycle): 3, 9
- Carbon fixation in photosynthetic organisms: 3, 2
- Glyoxylate and dicarboxylate metabolism: 3, 5
- D-Alanine metabolism: 3, 3
- superpathway of chorismate metabolism: 3, 1
- Nitrogen metabolism: 3, 2
- D-Glutamine and D-glutamate metabolism: 3, 3
- Vitamin B6 metabolism: 3, 2
- beta-Alanine metabolism: 3, 3
- ubiquinol-8 biosynthesis (eukaryotic): 3, 0
- glycine biosynthesis II: 3, 0
- mevalonate pathway III (archaea): 3, 0
- Pentose and glucuronate interconversions: 2, 3
- Lipid A-core biosynthesis (E. coli K-12): 2, 3
- Phenylalanine metabolism: 2, 4
- Phosphonate and phosphinate metabolism: 2, 2
- Galactose metabolism: 2, 3
- Lipoic acid metabolism: 2, 1
- Butanoate metabolism: 2, 2
- Fructose and mannose metabolism: 2, 2
- Glutathione metabolism: 2, 4
- Tyrosine metabolism: 2, 1
- adenosylcobalamin biosynthesis II (aerobic): 2, 1
- Benzoate degradation: 2, 3
- long-chain fatty acid activation: 2, 1
- Propanoate metabolism: 2, 3
- 2-aminoethylphosphonate degradation III: 2, 0
- superpathway of (Kdo)2-lipid A biosynthesis: 1, 1
- (aminomethyl)phosphonate degradation: 1, 1
- Taurine and hypotaurine metabolism: 1, 1
- poly(ribitol phosphate) wall teichoic acid biosynthesis I (B. subtilis): 1, 1
- Cyanoamino acid metabolism: 1, 1
- L-lysine biosynthesis I: 1, 1
- Aminoacyl-tRNA biosynthesis: 1, 1
- rubber biosynthesis: 1, 1
- ATP biosynthesis: 1, 7
- aerobic respiration I (cytochrome c): 1, 1
- Sulfur metabolism: 1, 1
- enterobacterial common antigen biosynthesis: 1, 1
- Inositol phosphate metabolism: 1, 1
- Aminobenzoate degradation: 1, 1
- 9-decynoate biosynthesis: 1, 1
- sedoheptulose bisphosphate bypass: 1, 1
- thiamine diphosphate biosynthesis I (E. coli): 1, 1
- biotin biosynthesis II: 1, 1
- thiazole biosynthesis II (aerobic bacteria): 1, 1
- pyruvate fermentation to acetate and lactate I: 1, 1
- S-methyl-5'-thioadenosine degradation III: 1, 1
- methylerythritol phosphate pathway I: 1, 1
- Lysine degradation: 1, 0
- Tryptophan metabolism: 1, 0
- L-lysine degradation VII: 1, 0
- Synthesis and degradation of ketone bodies: 1, 0
- Glycerophospholipid metabolism: 1, 0
- pyridoxal 5'-phosphate biosynthesis II: 1, 0

Biomass reaction biomass: 0.00719528 Siroheme + 0.00719528 Mn2+ + 0.00309563 glycerol teichoic acid (n=45), linked, unsubstituted + 0.0251172 Phosphatidylglycerol dioctadecanoyl + 0.00309563 Stearoyllipoteichoic acid (n=24), linked, glucose substituted + 0.00719528 Heme + 0.0251172 Stearoylcardiolipin (B. subtilis) + 0.00719528 TPP + 0.00309563 glycerol teichoic acid (n=45), linked, D-ala substituted + 0.00309563 tcam + 0.00719528 Ca2+ + 0.00719528 K+ + 0.00309563 Stearoyllipoteichoic acid (n=24), linked, D-alanine substituted + 0.00719528 Cl- + 0.00309563 glycerol teichoic acid (n=45), linked, glucose substituted + 0.0116907 dGTP + 0.00719528 S-Adenosyl-L-methionine + 0.409331 Glycine + 0.176189 L-Phenylalanine + RNA transcription + Protein biosynthesis + 0.161028 L-Proline + 0.00719528 Calomide + 0.00719528 Tetrahydrofolate + 0.00719528 FAD + 0.0544956 L-Tryptophan + 0.0151845 TTP + 0.0424026 GTP + 0.11104 L-Tyrosine + 0.186842 L-Threonine + 0.00309563 Stearoyllipoteichoic acid (n=24), linked, unsubstituted + 0.267561 L-Alanine + 0.00719528 Sulfate + 0.0261242 CTP + 0.261005 L-Glutamine + 0.0251172 phosphatidylethanolamine dioctadecanoyl + 41.2914 ATP + 0.00719528 NADP + 0.056954 L-Cysteine + 0.00719528 Fe2+ + 0.00719528 BIOT + 0.193398 L-Arginine + 0.00719528 Putrescine + 0.34746 L-Leucine + 0.00719528 UDP-N-acetylglucosamine + 0.00719528 CoA + 0.00719528 ACP + 0.00719528 Spermidine + 0.00309563 Stearoyllipoteichoic acid (n=24), linked, N-acetyl-D-glucosamine + 0.148326 L-Aspartate + 0.00719528 Mg + 0.00309563 Bactoprenyl diphosphate + 0.00719528 NAD + DNA replication + 0.261005 L-Glutamate + 0.00309563 Peptidoglycan polymer (n subunits) + 0.0151845 dATP + 0.00719528 FMN + 0.216753 L-Serine + 0.00719528 GSH + 0.00719528 Zn2+ + 0.00719528 Menaquinone 8 + 0.307716 L-Valine + 0.148326 L-Asparagine + 41.257 H+ + 0.0819482 L-Histidine + 0.113498 L-Methionine + 0.0116907 dCTP + 0.00719528 Riboflavin + 0.270429 L-Isoleucine + 0.0282247 UTP + 0.00719528 5-Methyltetrahydrofolate + 0.00719528 fe3 + 0.323695 L-Lysine + 0.00719528 10-Formyltetrahydrofolate + 0.00719528 Ubiquinone-8 + 0.00719528 Co2+ + 0.00719528 Cu2+ + 0.00719528 Pyridoxal phosphate + 0.00719528 2-Demethylmenaquinone 8 => Biomass + 0.00719528 Cobinamide + 41.2498 Phosphate + 0.00719528 apo-ACP + 0.00719528 Dimethylbenzimidazole + 41.257 ADP + 0.0123825 Peptidoglycan polymer (n-1 subunits) + 45.354 H2O + 0.184897 PPi